Pathway: Biosynthesis of secondary metabolites - Acinetobacter chenhuanii
KEGG pathway achu01110
Organism: Acinetobacter chenhuanii (Prokaryotes > Bacteria > other Gammaproteobacteria > Acinetobacter)
Derived from the reference map by orthology, which does not show that the pathway is active here.
Only part of this genome's gene assignments is listed here.
Class: Pathway map

## Leucine biosynthesis, 2-oxoisovalerate => 2-oxoisocaproate (module M00432, complete in this genome)
1) 3-Methyl-2-oxobutanoic acid + Acetyl-CoA <=> alpha-Isopropylmalate. alpha-Isopropylmalate + CoA <=> Acetyl-CoA + 3-Methyl-2-oxobutanoic acid + H2O (R01213, EC 2.3.3.13). Catalysed by 2-isopropylmalate synthase: leuA (ABLB96_05090).
2) alpha-Isopropylmalate <=> (2R,3S)-3-Isopropylmalate. alpha-Isopropylmalate <=> 2-Isopropylmaleate + H2O (R03968, EC 4.2.1.33). Catalysed by 3-isopropylmalate/(R)-2-methylmalate dehydratase small subunit: leuD (ABLB96_04800). Then: (2R,3S)-3-Isopropylmalate <=> 2-Isopropylmaleate + H2O (R04001, EC 4.2.1.33). Catalysed by 3-isopropylmalate/(R)-2-methylmalate dehydratase small subunit: leuD.
3) (2R,3S)-3-Isopropylmalate => 4-Methyl-2-oxopentanoate. (2R,3S)-3-Isopropylmalate + NAD+ <=> (2S)-2-Isopropyl-3-oxosuccinate + NADH + H+ (R04426, EC 1.1.1.85). Catalysed by 3-isopropylmalate dehydrogenase: leuB (ABLB96_04810). Then: 4-Methyl-2-oxopentanoate + CO2 <=> (2S)-2-Isopropyl-3-oxosuccinate (R01652). Non-enzymatic.

## Tryptophan biosynthesis, chorismate => tryptophan (module M00023, complete in this genome)
1) Chorismate <=> Anthranilate. Chorismate + Ammonia <=> Anthranilate + Pyruvate + H2O (R00985, EC 4.1.3.27). Catalysed by anthranilate synthase component I: trpE (ABLB96_04035); anthranilate synthase component II: ABLB96_15410. Alternatively: Chorismate + L-Glutamine <=> Anthranilate + Pyruvate + L-Glutamate (R00986, EC 4.1.3.27). Catalysed by anthranilate synthase component I: trpE; anthranilate synthase component II: ABLB96_15410.
2) Anthranilate <=> N-(5-Phospho-D-ribosyl)anthranilate. Reaction R01073.
3) N-(5-Phospho-D-ribosyl)anthranilate <=> 1-(2-Carboxyphenylamino)-1-deoxy-D-ribulose 5-phosphate. Reaction R03509.
4) 1-(2-Carboxyphenylamino)-1-deoxy-D-ribulose 5-phosphate <=> Indoleglycerol phosphate. Reaction R03508.
5) Indoleglycerol phosphate <=> L-Tryptophan. L-Serine + Indoleglycerol phosphate <=> L-Tryptophan + D-Glyceraldehyde 3-phosphate + H2O (R02722, EC 4.2.1.20). Catalysed by tryptophan synthase alpha chain: trpA (ABLB96_17965).

## Cysteine biosynthesis, serine => cysteine (module M00021, complete in this genome)
1) L-Serine <=> O-Acetyl-L-serine. L-Serine + Acetyl-CoA <=> O-Acetyl-L-serine + CoA (R00586, EC 2.3.1.30). Catalysed by serine O-acetyltransferase: cysE (ABLB96_13155), epsC (ABLB96_13430).
2) O-Acetyl-L-serine + Hydrogen sulfide <=> L-Cysteine. O-Acetyl-L-serine + Hydrogen sulfide <=> L-Cysteine + Acetate (R00897, EC 2.5.1.47). Catalysed by cysteine synthase: cysK (ABLB96_03620).

## Heme biosynthesis, plants and bacteria, glutamate => heme (module M00121, partly present)
1) L-Glutamate <=> L-Glutamyl-tRNA(Glu). tRNA(Glu) + L-Glutamate + ATP <=> L-Glutamyl-tRNA(Glu) + Diphosphate + AMP (R05578, EC 6.1.1.17). Catalysed by glutamyl-tRNA synthetase: gltX (ABLB96_01180).
2) L-Glutamyl-tRNA(Glu) <=> (S)-4-Amino-5-oxopentanoate. L-Glutamyl-tRNA(Glu) + NADPH + H+ <=> (S)-4-Amino-5-oxopentanoate + tRNA(Glu) + NADP+ (R04109, EC 1.2.1.70). Catalysed by glutamyl-tRNA reductase: hemA (ABLB96_06730).
3) (S)-4-Amino-5-oxopentanoate <=> 5-Aminolevulinate. Reaction R02272.
4) 5-Aminolevulinate <=> Porphobilinogen. 2 5-Aminolevulinate <=> Porphobilinogen + 2 H2O (R00036, EC 4.2.1.24). Catalysed by porphobilinogen synthase: hemB (ABLB96_07070).
5) Porphobilinogen <=> Hydroxymethylbilane. 4 Porphobilinogen + H2O <=> Hydroxymethylbilane + 4 Ammonia (R00084, EC 2.5.1.61). Catalysed by hydroxymethylbilane synthase: hemC (ABLB96_03980).
6) Hydroxymethylbilane <=> Uroporphyrinogen III. Reaction R03165.
7) Uroporphyrinogen III <=> Coproporphyrinogen III. Uroporphyrinogen III <=> Coproporphyrinogen III + 4 CO2 (R03197, EC 4.1.1.37). Catalysed by uroporphyrinogen decarboxylase: hemE (ABLB96_15465).
8) Coproporphyrinogen III <=> Protoporphyrinogen IX. Coproporphyrinogen III + Oxygen <=> Protoporphyrinogen IX + 2 CO2 + 2 H2O (R03220, EC 1.3.3.3). Catalysed by coproporphyrinogen III oxidase: hemF (ABLB96_00680).
9) Protoporphyrinogen IX => Protoporphyrin. Reaction R03222 or R09489 or R12605.
10) Protoporphyrin <=> Heme. Reaction R00310.

## Siroheme biosynthesis, glutamyl-tRNA => siroheme (module M00846, partly present)
1) L-Glutamyl-tRNA(Glu) <=> (S)-4-Amino-5-oxopentanoate. Reaction R04109 (hemA), as in step 2 of module M00121.
2) (S)-4-Amino-5-oxopentanoate <=> 5-Aminolevulinate. Reaction R02272.
3) 5-Aminolevulinate <=> Porphobilinogen. Reaction R00036 (hemB), as in step 4 of module M00121.
4) Porphobilinogen <=> Hydroxymethylbilane. Reaction R00084 (hemC), as in step 5 of module M00121.
5) Hydroxymethylbilane <=> Uroporphyrinogen III. Reaction R03165.
6) Uroporphyrinogen III <=> Precorrin 2. 2 S-Adenosyl-L-methionine + Uroporphyrinogen III <=> 2 S-Adenosyl-L-homocysteine + Precorrin 2 (R03194, EC 2.1.1.107). Catalysed by uroporphyrin-III C-methyltransferase / precorrin-2 dehydrogenase / sirohydrochlorin ferrochelatase: cysG (ABLB96_17220).
7) Precorrin 2 <=> Sirohydrochlorin. Precorrin 2 + NAD+ <=> Sirohydrochlorin + NADH + H+ (R03947, EC 1.3.1.76). Catalysed by uroporphyrin-III C-methyltransferase / precorrin-2 dehydrogenase / sirohydrochlorin ferrochelatase: cysG.
8) Sirohydrochlorin <=> Siroheme. Siroheme + 2 H+ <=> Fe2+ + Sirohydrochlorin (R02864, EC 4.99.1.4). Catalysed by uroporphyrin-III C-methyltransferase / precorrin-2 dehydrogenase / sirohydrochlorin ferrochelatase: cysG.

## Lysine biosynthesis, DAP aminotransferase pathway, aspartate => lysine (module M00527, partly present)
1) L-Aspartate <=> 4-Phospho-L-aspartate. ATP + L-Aspartate <=> ADP + 4-Phospho-L-aspartate (R00480, EC 2.7.2.4). Catalysed by aspartate kinase: ABLB96_08350.
2) 4-Phospho-L-aspartate <=> L-Aspartate 4-semialdehyde. L-Aspartate 4-semialdehyde + Orthophosphate + NADP+ <=> 4-Phospho-L-aspartate + NADPH + H+ (R02291, EC 1.2.1.11). Catalysed by aspartate-semialdehyde dehydrogenase: asd (ABLB96_04855).
3) L-Aspartate 4-semialdehyde <=> (2S,4S)-4-Hydroxy-2,3,4,5-tetrahydrodipicolinate. Reaction R10147.
4) (2S,4S)-4-Hydroxy-2,3,4,5-tetrahydrodipicolinate <=> 2,3,4,5-Tetrahydrodipicolinate. 2,3,4,5-Tetrahydrodipicolinate + NAD+ + H2O <=> (2S,4S)-4-Hydroxy-2,3,4,5-tetrahydrodipicolinate + NADH + H+ (R04198, EC 1.17.1.8). Catalysed by 4-hydroxy-tetrahydrodipicolinate reductase: dapB (ABLB96_02435). Alternatively: 2,3,4,5-Tetrahydrodipicolinate + NADP+ + H2O <=> (2S,4S)-4-Hydroxy-2,3,4,5-tetrahydrodipicolinate + NADPH + H+ (R04199, EC 1.17.1.8). Catalysed by 4-hydroxy-tetrahydrodipicolinate reductase: dapB.
5) 2,3,4,5-Tetrahydrodipicolinate <=> LL-2,6-Diaminoheptanedioate. Reaction R07613.
6) LL-2,6-Diaminoheptanedioate <=> meso-2,6-Diaminoheptanedioate (R02735, EC 5.1.1.7). Catalysed by diaminopimelate epimerase: dapF (ABLB96_16490).
7) meso-2,6-Diaminoheptanedioate <=> L-Lysine. Reaction R00451.

## Threonine biosynthesis, aspartate => homoserine => threonine (module M00018, partly present)
1) L-Aspartate <=> 4-Phospho-L-aspartate. Reaction R00480 (ABLB96_08350), as in step 1 of module M00527.
2) 4-Phospho-L-aspartate <=> L-Aspartate 4-semialdehyde. Reaction R02291 (asd), as in step 2 of module M00527.
3) L-Aspartate 4-semialdehyde <=> L-Homoserine. Reaction R01773 or R01775.
4) L-Homoserine <=> O-Phospho-L-homoserine. ATP + L-Homoserine <=> ADP + O-Phospho-L-homoserine (R01771, EC 2.7.1.39). Catalysed by phosphoserine / homoserine phosphotransferase: thrH (ABLB96_17470).
5) O-Phospho-L-homoserine <=> L-Threonine. O-Phospho-L-homoserine + H2O <=> L-Threonine + Orthophosphate (R01466, EC 4.2.3.1). Catalysed by threonine synthase: thrC (ABLB96_03865).

## Ornithine-ammonia cycle (module M00978, partly present)
1) Ammonia <=> L-Glutamine. Reaction R00253.
2) L-Glutamine <=> Carbamoyl phosphate. 2 ATP + L-Glutamine + HCO3- + H2O <=> 2 ADP + Orthophosphate + L-Glutamate + Carbamoyl phosphate (R00575, EC 6.3.5.5). Catalysed by carbamoyl-phosphate synthase large subunit: carB (ABLB96_17030); carbamoyl-phosphate synthase small subunit: carA (ABLB96_17025).
3) Carbamoyl phosphate <=> L-Citrulline. Carbamoyl phosphate + L-Ornithine <=> Orthophosphate + L-Citrulline (R01398, EC 2.1.3.3). Catalysed by ornithine carbamoyltransferase: argF (ABLB96_10065).
4) L-Citrulline <=> N-(L-Arginino)succinate. ATP + L-Citrulline + L-Aspartate <=> AMP + Diphosphate + N-(L-Arginino)succinate (R01954, EC 6.3.4.5). Catalysed by argininosuccinate synthase: argG (ABLB96_07990).
5) N-(L-Arginino)succinate <=> L-Arginine. N-(L-Arginino)succinate <=> Fumarate + L-Arginine (R01086, EC 4.3.2.1). Catalysed by argininosuccinate lyase: argH (ABLB96_03965).
6) L-Arginine <=> CO2 + Ammonia. Reaction R13308.

## Pantothenate biosynthesis, valine/L-aspartate => pantothenate (module M00119, partly present)
1) L-Valine <=> 3-Methyl-2-oxobutanoic acid. Reaction R01214.
2) 3-Methyl-2-oxobutanoic acid <=> 2-Dehydropantoate. 5,10-Methylenetetrahydrofolate + 3-Methyl-2-oxobutanoic acid + H2O <=> Tetrahydrofolate + 2-Dehydropantoate (R01226, EC 2.1.2.11). Catalysed by 3-methyl-2-oxobutanoate hydroxymethyltransferase: panB (ABLB96_05650).
3) 2-Dehydropantoate <=> (R)-Pantoate. Reaction R02472.
4) New starting compound: L-Aspartate <=> beta-Alanine. L-Aspartate <=> beta-Alanine + CO2 (R00489, EC 4.1.1.11). Catalysed by aspartate 1-decarboxylase: panD (ABLB96_06675).
5) (R)-Pantoate + beta-Alanine <=> Pantothenate. ATP + (R)-Pantoate + beta-Alanine <=> AMP + Diphosphate + Pantothenate (R02473, EC 6.3.2.1). Catalysed by pantoate--beta-alanine ligase: panC (ABLB96_05655).

## Further reactions
* 3-Oxo-OPC8-CoA <=> OPC6-CoA. OPC6-CoA + Acetyl-CoA <=> CoA + 3-Oxo-OPC8-CoA (R07891, EC 2.3.1.16). Catalysed by acetyl-CoA acyltransferase: fadA (ABLB96_04185).
* 3-Oxo-OPC6-CoA <=> OPC4-CoA. OPC4-CoA + Acetyl-CoA <=> CoA + 3-Oxo-OPC6-CoA (R07895, EC 2.3.1.16). Catalysed by acetyl-CoA acyltransferase: fadA.
* 3-Oxo-OPC4-CoA <=> (+)-7-Isojasmonic acid CoA. (+)-7-Isojasmonic acid CoA + Acetyl-CoA <=> CoA + 3-Oxo-OPC4-CoA (R07899, EC 2.3.1.16). Catalysed by acetyl-CoA acyltransferase: fadA.
* Acetyl-CoA <=> Acetoacetyl-CoA. 2 Acetyl-CoA <=> CoA + Acetoacetyl-CoA (R00238, EC 2.3.1.16). Catalysed by acetyl-CoA acyltransferase: fadA.
* Pyruvate <=> (S)-2-Acetolactate. (S)-2-Acetolactate + CO2 <=> 2 Pyruvate (R00226, EC 2.2.1.6). Catalysed by acetolactate synthase I/III small subunit: ilvN (ABLB96_05430).
* (S)-2-Acetolactate <=> 3-Hydroxy-3-methyl-2-oxobutanoic acid (R05071, EC 1.1.1.86). Catalysed by ketol-acid reductoisomerase: ilvC (ABLB96_05435).
* 3-Hydroxy-3-methyl-2-oxobutanoic acid <=> (R)-2,3-Dihydroxy-3-methylbutanoate. (R)-2,3-Dihydroxy-3-methylbutanoate + NADP+ <=> 3-Hydroxy-3-methyl-2-oxobutanoic acid + NADPH + H+ (R04440, EC 1.1.1.86). Catalysed by ketol-acid reductoisomerase: ilvC.
* 2-Oxobutanoate <=> (S)-2-Aceto-2-hydroxybutanoate. Pyruvate + 2-Oxobutanoate <=> (S)-2-Aceto-2-hydroxybutanoate + CO2 (R08648, EC 2.2.1.6). Catalysed by acetolactate synthase I/III small subunit: ilvN.
* (S)-2-Aceto-2-hydroxybutanoate <=> (R)-3-Hydroxy-3-methyl-2-oxopentanoate (R05069, EC 1.1.1.86). Catalysed by ketol-acid reductoisomerase: ilvC.
* (R)-3-Hydroxy-3-methyl-2-oxopentanoate <=> (R)-2,3-Dihydroxy-3-methylpentanoate. (R)-2,3-Dihydroxy-3-methylpentanoate + NADP+ <=> (R)-3-Hydroxy-3-methyl-2-oxopentanoate + NADPH + H+ (R05068, EC 1.1.1.86). Catalysed by ketol-acid reductoisomerase: ilvC.
* 5-Phospho-alpha-D-ribose 1-diphosphate <=> 1-(5-Phospho-D-ribosyl)-ATP. 1-(5-Phospho-D-ribosyl)-ATP + Diphosphate <=> ATP + 5-Phospho-alpha-D-ribose 1-diphosphate (R01071, EC 2.4.2.17). Catalysed by ATP phosphoribosyltransferase: hisG (ABLB96_05900).
* 3-(Imidazol-4-yl)-2-oxopropyl phosphate <=> L-Histidinol phosphate. L-Histidinol phosphate + 2-Oxoglutarate <=> 3-(Imidazol-4-yl)-2-oxopropyl phosphate + L-Glutamate (R03243, EC 2.6.1.9). Catalysed by histidinol-phosphate aminotransferase: hisC (ABLB96_05910).
* L-Histidinol <=> L-Histidinal. L-Histidinol + NAD+ <=> L-Histidinal + NADH + H+ (R03012, EC 1.1.1.23). Catalysed by histidinol dehydrogenase: hisD (ABLB96_05905).
* L-Histidinal <=> L-Histidine. L-Histidinal + H2O + NAD+ <=> L-Histidine + NADH + H+ (R01163, EC 1.1.1.23). Catalysed by histidinol dehydrogenase: hisD.
* 2-Phosphoglycolate <=> Glycolate. 2-Phosphoglycolate + H2O <=> Glycolate + Orthophosphate (R01334, EC 3.1.3.18). Catalysed by phosphoglycolate phosphatase: ABLB96_04720.
* Hydrogen peroxide <=> Oxygen. 2 Hydrogen peroxide <=> Oxygen + 2 H2O (R00009, EC 1.11.1.6). Catalysed by catalase: katE (ABLB96_13565).
* Glycine <=> L-Serine. 5,10-Methylenetetrahydrofolate + Glycine + H2O <=> Tetrahydrofolate + L-Serine (R00945, EC 2.1.2.1). Catalysed by glycine hydroxymethyltransferase: glyA (ABLB96_14530).
* Glycine <=> Ammonia. Glycine + Tetrahydrofolate + NAD+ <=> 5,10-Methylenetetrahydrofolate + Ammonia + CO2 + NADH + H+ (R01221, EC 1.4.1.27). Catalysed by glycine cleavage system H protein: gcvH (ABLB96_12770).
* GTP <=> 2,5-Diamino-6-(5-phospho-D-ribosylamino)pyrimidin-4(3H)-one. GTP + 4 H2O <=> Formate + 2,5-Diamino-6-(5-phospho-D-ribosylamino)pyrimidin-4(3H)-one + 2 Orthophosphate (R00425, EC 3.5.4.25). Catalysed by GTP cyclohydrolase II: ribA (ABLB96_00675); 3,4-dihydroxy 2-butanone 4-phosphate synthase / GTP cyclohydrolase II: ribBA (ABLB96_02140).
* 2,5-Diamino-6-(5-phospho-D-ribosylamino)pyrimidin-4(3H)-one <=> 5-Amino-6-(5'-phosphoribosylamino)uracil. 2,5-Diamino-6-(5-phospho-D-ribosylamino)pyrimidin-4(3H)-one + H2O <=> 5-Amino-6-(5'-phosphoribosylamino)uracil + Ammonia (R03459, EC 3.5.4.26). Catalysed by diaminohydroxyphosphoribosylaminopyrimidine deaminase / 5-amino-6-(5-phosphoribosylamino)uracil reductase: ribD (ABLB96_03790).
* 5-Amino-6-(5'-phosphoribosylamino)uracil <=> 5-Amino-6-(5'-phospho-D-ribitylamino)uracil. 5-Amino-6-(5'-phospho-D-ribitylamino)uracil + NADP+ <=> 5-Amino-6-(5'-phosphoribosylamino)uracil + NADPH + H+ (R03458, EC 1.1.1.193). Catalysed by diaminohydroxyphosphoribosylaminopyrimidine deaminase / 5-amino-6-(5-phosphoribosylamino)uracil reductase: ribD.
* D-Ribulose 5-phosphate <=> L-3,4-Dihydroxybutan-2-one 4-phosphate. D-Ribulose 5-phosphate <=> L-3,4-Dihydroxybutan-2-one 4-phosphate + Formate (R07281, EC 4.1.99.12). Catalysed by 3,4-dihydroxy 2-butanone 4-phosphate synthase / GTP cyclohydrolase II: ribBA.
* 5-Amino-6-(1-D-ribitylamino)uracil + L-3,4-Dihydroxybutan-2-one 4-phosphate <=> 6,7-Dimethyl-8-(D-ribityl)lumazine. 5-Amino-6-(1-D-ribitylamino)uracil + L-3,4-Dihydroxybutan-2-one 4-phosphate <=> 6,7-Dimethyl-8-(D-ribityl)lumazine + 2 H2O + Orthophosphate (R04457, EC 2.5.1.78). Catalysed by 6,7-dimethyl-8-ribityllumazine synthase: ribE (ABLB96_02145).
* 2-Polyprenyl-6-hydroxyphenol <=> 2-Polyprenyl-6-methoxyphenol. 2-Polyprenyl-6-hydroxyphenol + S-Adenosyl-L-methionine <=> 2-Polyprenyl-6-methoxyphenol + S-Adenosyl-L-homocysteine (R08769, EC 2.1.1.222). Catalysed by 2-polyprenyl-6-hydroxyphenyl methylase / 3-demethylubiquinone-9 3-methyltransferase: ubiG (ABLB96_02900).
* 2-Polyprenyl-6-methoxyphenol <=> 2-Methoxy-6-all-trans-polyprenyl-1,4-benzoquinol. 2-Polyprenyl-6-methoxyphenol + Oxygen <=> 2-Methoxy-6-all-trans-polyprenyl-1,4-benzoquinol + H2O (R12658, EC 1.14.13.-). Catalysed by 2-octaprenyl-6-methoxyphenol hydroxylase: ubiH (ABLB96_07855).
* 3-Demethylubiquinol <=> Ubiquinol. S-Adenosyl-L-methionine + 3-Demethylubiquinol <=> S-Adenosyl-L-homocysteine + Ubiquinol (R12657, EC 2.1.1.64). Catalysed by 2-polyprenyl-6-hydroxyphenyl methylase / 3-demethylubiquinone-9 3-methyltransferase: ubiG.
* 1-Deoxy-D-xylulose 5-phosphate <=> 2-C-Methyl-D-erythritol 4-phosphate. 2-C-Methyl-D-erythritol 4-phosphate + NADP+ <=> 1-Deoxy-D-xylulose 5-phosphate + NADPH + H+ (R05688, EC 1.1.1.267). Catalysed by 1-deoxy-D-xylulose-5-phosphate reductoisomerase: ispC (ABLB96_10110).
* 2-C-Methyl-D-erythritol 2,4-cyclodiphosphate <=> 1-Hydroxy-2-methyl-2-butenyl 4-diphosphate. 2-C-Methyl-D-erythritol 2,4-cyclodiphosphate + 2 Reduced ferredoxin <=> 1-Hydroxy-2-methyl-2-butenyl 4-diphosphate + H2O + 2 Oxidized ferredoxin (R08689, EC 1.17.7.1). Catalysed by (E)-4-hydroxy-3-methylbut-2-enyl-diphosphate synthase: ispG (ABLB96_05230).
* 2-C-Methyl-D-erythritol 2,4-cyclodiphosphate <=> 1-Hydroxy-2-methyl-2-butenyl 4-diphosphate. 1-Hydroxy-2-methyl-2-butenyl 4-diphosphate + H2O + Oxidized flavodoxin <=> 2-C-Methyl-D-erythritol 2,4-cyclodiphosphate + Reduced flavodoxin (R10859, EC 1.17.7.3). Catalysed by (E)-4-hydroxy-3-methylbut-2-enyl-diphosphate synthase: ispG.
* Indoleglycerol phosphate <=> Indole. Indoleglycerol phosphate <=> Indole + D-Glyceraldehyde 3-phosphate (R02340, EC 4.2.1.20). Catalysed by tryptophan synthase alpha chain: trpA.
* L-Methionine <=> S-Adenosyl-L-methionine. Orthophosphate + Diphosphate + S-Adenosyl-L-methionine <=> ATP + L-Methionine + H2O (R00177, EC 2.5.1.6). Catalysed by S-adenosylmethionine synthetase: metK (ABLB96_12835).
* 2-Dehydro-3-deoxy-D-arabino-heptonate 7-phosphate <=> 3-Dehydroquinate. 2-Dehydro-3-deoxy-D-arabino-heptonate 7-phosphate <=> 3-Dehydroquinate + Orthophosphate (R03083, EC 4.2.3.4). Catalysed by 3-dehydroquinate synthase: aroB (ABLB96_01090).
* 3-Dehydroquinate <=> 3-Dehydroshikimate. 3-Dehydroquinate <=> 3-Dehydroshikimate + H2O (R03084, EC 4.2.1.10). Catalysed by 3-dehydroquinate dehydratase I: aroD (ABLB96_10605); 3-dehydroquinate dehydratase II: aroQ (ABLB96_09915).
* Shikimate <=> Shikimate 3-phosphate. ATP + Shikimate <=> ADP + Shikimate 3-phosphate (R02412, EC 2.7.1.71). Catalysed by shikimate kinase: aroK (ABLB96_01095).
* Acetyl-CoA + Oxaloacetate <=> Citrate. Citrate + CoA <=> Acetyl-CoA + H2O + Oxaloacetate (R00351, EC 2.3.3.1, 2.3.3.5). Catalysed by citrate synthase: gltA (ABLB96_17150); 2-methylcitrate synthase: prpC (ABLB96_03110).
* Chorismate <=> Prephenate (R01715, EC 5.4.99.5). Catalysed by chorismate mutase / prephenate dehydratase: pheA (ABLB96_14400).
* Prephenate <=> Phenylpyruvate. Prephenate <=> Phenylpyruvate + H2O + CO2 (R01373, EC 4.2.1.51). Catalysed by chorismate mutase / prephenate dehydratase: pheA.
* Phenylpyruvate <=> L-Phenylalanine. L-Phenylalanine + 2-Oxoglutarate <=> Phenylpyruvate + L-Glutamate (R00694, EC 2.6.1.9). Catalysed by histidinol-phosphate aminotransferase: hisC.
* L-Arogenate <=> L-Phenylalanine. L-Arogenate <=> L-Phenylalanine + H2O + CO2 (R00691, EC 4.2.1.51). Catalysed by chorismate mutase / prephenate dehydratase: pheA.
* L-Glutamate + L-Cysteine => gamma-L-Glutamyl-L-cysteine. ATP + L-Glutamate + L-Cysteine <=> ADP + Orthophosphate + gamma-L-Glutamyl-L-cysteine (R00894, EC 6.3.2.2). Catalysed by glutamate---cysteine ligase: gshA (ABLB96_02045).
* trans,trans-Farnesyl diphosphate <=> di-trans,poly-cis-Undecaprenyl diphosphate. trans,trans-Farnesyl diphosphate + 8 Isopentenyl diphosphate <=> di-trans,poly-cis-Undecaprenyl diphosphate + 8 Diphosphate (R06447, EC 2.5.1.31). Catalysed by undecaprenyl diphosphate synthase: uppS (ABLB96_10100).
* trans,trans-Farnesyl diphosphate <=> all-trans-Octaprenyl diphosphate. trans,trans-Farnesyl diphosphate + 5 Isopentenyl diphosphate <=> all-trans-Octaprenyl diphosphate + 5 Diphosphate (R09248, EC 2.5.1.90). Catalysed by octaprenyl-diphosphate synthase: sdsA (ABLB96_17265).
* Acetyl-CoA <=> Malonyl-CoA. ATP + Acetyl-CoA + HCO3- <=> ADP + Orthophosphate + Malonyl-CoA (R00742, EC 6.4.1.2). Catalysed by acetyl-CoA carboxylase, biotin carboxylase subunit: accC (ABLB96_09905); acetyl-CoA carboxylase carboxyl transferase subunit beta: accD (ABLB96_17960); acetyl-CoA carboxylase biotin carboxyl carrier protein: accB (ABLB96_09910).
* Propanoyl-CoA + Acetyl-CoA <=> 2-Methylacetoacetyl-CoA. Propanoyl-CoA + Acetyl-CoA <=> CoA + 2-Methylacetoacetyl-CoA (R00927, EC 2.3.1.16). Catalysed by acetyl-CoA acyltransferase: fadA.
* Malonyl-CoA <=> Dodecanoyl-[acyl-carrier protein]. Malonyl-CoA + Acetyl-CoA <=> Dodecanoyl-[acyl-carrier protein] (R11671). Catalysed by enoyl-[acyl-carrier protein] reductase I: ABLB96_05385.
* Pyruvate <=> Acetyl-CoA. Pyruvate + CoA + NAD+ <=> Acetyl-CoA + CO2 + NADH + H+ (R00209, EC 1.2.1.104). Catalysed by pyruvate dehydrogenase E1 component: aceE (ABLB96_01845).
* Sinapyl alcohol <=> Syringyl lignin (R03919, EC 1.11.1.21). Catalysed by catalase-peroxidase: katG (ABLB96_04750).
* Dopamine <=> 3,4-Dihydroxyphenylacetaldehyde. Dopamine + H2O + Oxygen <=> 3,4-Dihydroxyphenylacetaldehyde + Ammonia + Hydrogen peroxide (R04300, EC 1.4.3.21). Catalysed by primary-amine oxidase: tynA (ABLB96_10740).
* L-Tyrosine <=> 3-(4-Hydroxyphenyl)pyruvate. L-Tyrosine + 2-Oxoglutarate <=> 3-(4-Hydroxyphenyl)pyruvate + L-Glutamate (R00734, EC 2.6.1.9). Catalysed by histidinol-phosphate aminotransferase: hisC.
* Coniferyl alcohol <=> Guaiacyl lignin (R02596, EC 1.11.1.21). Catalysed by catalase-peroxidase: katG.
* 4-Coumaryl alcohol <=> p-Hydroxyphenyl lignin (R04007, EC 1.11.1.21). Catalysed by catalase-peroxidase: katG.
* L-Valine <=> 3-Methyl-2-oxobutanoic acid. L-Valine + Pyruvate <=> 3-Methyl-2-oxobutanoic acid + L-Alanine (R01215, EC 2.6.1.66). Catalysed by alanine-synthesizing transaminase: ABLB96_13130.
* 2-Oxoglutarate <=> Succinyl-CoA. 2-Oxoglutarate + CoA + NAD+ <=> Succinyl-CoA + CO2 + NADH + H+ (R08549, EC 1.2.1.105). Catalysed by 2-oxoglutarate dehydrogenase E2 component (dihydrolipoamide succinyltransferase): odhB (ABLB96_17115).
* L-Glutamate <=> 2-Oxoglutarate. 2 L-Glutamate + NADP+ <=> L-Glutamine + 2-Oxoglutarate + NADPH + H+ (R00114, EC 1.4.1.13). Catalysed by glutamate synthase (NADPH) large chain: gltB (ABLB96_01080).
* L-Glutamate <=> L-Glutamyl 5-phosphate. ATP + L-Glutamate <=> ADP + L-Glutamyl 5-phosphate (R00239, EC 2.7.2.11). Catalysed by glutamate 5-kinase: proB (ABLB96_15955).
* L-Glutamate <=> N-Acetyl-L-glutamate. Acetyl-CoA + L-Glutamate <=> CoA + N-Acetyl-L-glutamate (R00259, EC 2.3.1.1). Catalysed by amino-acid N-acetyltransferase: argA (ABLB96_02875).
* N-Acetyl-L-glutamate <=> N-Acetyl-L-glutamate 5-phosphate. ATP + N-Acetyl-L-glutamate <=> ADP + N-Acetyl-L-glutamate 5-phosphate (R02649, EC 2.7.2.8). Catalysed by acetylglutamate kinase: argB (ABLB96_06975).
* Uroporphyrinogen I <=> Coproporphyrinogen I. Uroporphyrinogen I <=> Coproporphyrinogen I + 4 CO2 (R04972, EC 4.1.1.37). Catalysed by uroporphyrinogen decarboxylase: hemE.
* Heme <=> Heme O. Heme + H2O + trans,trans-Farnesyl diphosphate <=> Heme O + Diphosphate (R07411, EC 2.5.1.141). Catalysed by heme o synthase: cyoE (ABLB96_09135).
* L-Serine <=> O-Phospho-L-serine. O-Phospho-L-serine + H2O <=> L-Serine + Orthophosphate (R00582, EC 3.1.3.3). Catalysed by phosphoserine phosphatase: serB (ABLB96_02130); phosphoserine / homoserine phosphotransferase: thrH.
* O-Phospho-L-serine <=> 3-Phosphonooxypyruvate. O-Phospho-L-serine + 2-Oxoglutarate <=> 3-Phosphonooxypyruvate + L-Glutamate (R04173, EC 2.6.1.52). Catalysed by phosphoserine aminotransferase: serC (ABLB96_16405).
* 2-Phospho-D-glycerate <=> 3-Phospho-D-glycerate (R01518, EC 5.4.2.12). Catalysed by 2,3-bisphosphoglycerate-independent phosphoglycerate mutase: gpmI (ABLB96_03835).
* Ammonia <=> L-Glutamine. L-Glutamine + H2O <=> L-Glutamate + Ammonia (R00256, EC 6.3.5.5). Catalysed by carbamoyl-phosphate synthase large subunit: carB; carbamoyl-phosphate synthase small subunit: carA.
* L-Proline <=> (S)-1-Pyrroline-5-carboxylate. L-Proline + Quinone <=> (S)-1-Pyrroline-5-carboxylate + Hydroquinone (R01253, EC 1.5.5.2). Catalysed by RHH-type transcriptional regulator, proline utilization regulon repressor / proline dehydrogenase / delta 1-pyrroline-5-carboxylate dehydrogenase: putA (ABLB96_12790).
* ATP + Glycerol <=> ADP + sn-Glycerol 3-phosphate (R00847, EC 2.7.1.30). Catalysed by glycerol kinase: glpK (ABLB96_16935).
* Phosphatidylserine <=> Phosphatidylethanolamine. Phosphatidylserine <=> Phosphatidylethanolamine + CO2 (R02055, EC 4.1.1.65). Catalysed by phosphatidylserine decarboxylase: asd (ABLB96_02100).
* Phosphatidylcholine <=> 1,2-Diacyl-sn-glycerol. Phosphatidylcholine + H2O <=> 1,2-Diacyl-sn-glycerol + Choline phosphate (R01312, EC 3.1.4.3). Catalysed by phospholipase C: ABLB96_02935.
* Phosphatidylethanolamine <=> 1,2-Diacyl-sn-glycerol. Phosphatidylethanolamine + H2O <=> 1,2-Diacyl-sn-glycerol + Ethanolamine phosphate (R02052, EC 3.1.4.3). Catalysed by phospholipase C: ABLB96_02935.
* ADP <=> ATP. ATP + NDP <=> ADP + Nucleoside triphosphate (R00331, EC 2.7.4.6). Catalysed by nucleoside-diphosphate kinase: ndk (ABLB96_05210).
* N-Acetyl-L-glutamate 5-semialdehyde <=> N-Acetyl-L-glutamate 5-phosphate. N-Acetyl-L-glutamate 5-semialdehyde + Orthophosphate + NADP+ <=> N-Acetyl-L-glutamate 5-phosphate + NADPH + H+ (R03443, EC 1.2.1.38). Catalysed by N-acetyl-gamma-glutamyl-phosphate reductase: argC (ABLB96_10445).
* N-Methylputrescine <=> 1-Methylpyrrolinium. N-Methylputrescine + Oxygen + H+ <=> 1-Methylpyrrolinium + Hydrogen peroxide + Ammonia (R04027, EC 1.4.3.21). Catalysed by primary-amine oxidase: tynA.
* sn-Glycerol 3-phosphate <=> Glycerone phosphate. sn-Glycerol 3-phosphate + FAD <=> Glycerone phosphate + FADH2 (R00848, EC 1.1.5.3). Catalysed by glycerol-3-phosphate dehydrogenase: glpD (ABLB96_16930).
* sn-Glycerol 3-phosphate <=> 1-Acyl-sn-glycerol 3-phosphate. sn-Glycerol 3-phosphate + Acyl-CoA <=> 1-Acyl-sn-glycerol 3-phosphate + CoA (R00851, EC 2.3.1.15). Catalysed by glycerol-3-phosphate O-acyltransferase: plsB (ABLB96_00590).
* 2-Polyprenyl-6-methoxyphenol <=> 2-Polyprenyl-6-methoxy-1,4-benzoquinone. 2-Polyprenyl-6-methoxyphenol + Oxygen <=> 2-Polyprenyl-6-methoxy-1,4-benzoquinone + H2O (R08773, EC 1.14.13.-). Catalysed by 2-octaprenyl-6-methoxyphenol hydroxylase: ubiH.
* D-Glyceraldehyde 3-phosphate <=> Glycerone phosphate (R01015, EC 5.3.1.1). Catalysed by triosephosphate isomerase (TIM): tpiA (ABLB96_04335).
* D-Glyceraldehyde 3-phosphate <=> 3-Phospho-D-glyceroyl phosphate. D-Glyceraldehyde 3-phosphate + Orthophosphate + NAD+ <=> 3-Phospho-D-glyceroyl phosphate + NADH + H+ (R01061, EC 1.2.1.12). Catalysed by glyceraldehyde 3-phosphate dehydrogenase (phosphorylating): gap (ABLB96_08360).
* D-Glyceraldehyde 3-phosphate + D-Fructose 6-phosphate <=> D-Erythrose 4-phosphate + D-Xylulose 5-phosphate. D-Fructose 6-phosphate + D-Glyceraldehyde 3-phosphate <=> D-Erythrose 4-phosphate + D-Xylulose 5-phosphate (R01067, EC 2.2.1.1). Catalysed by transketolase: tkt (ABLB96_12830).
* D-Glyceraldehyde 3-phosphate + Sedoheptulose 7-phosphate <=> D-Xylulose 5-phosphate + D-Ribose 5-phosphate. Sedoheptulose 7-phosphate + D-Glyceraldehyde 3-phosphate <=> D-Ribose 5-phosphate + D-Xylulose 5-phosphate (R01641, EC 2.2.1.1). Catalysed by transketolase: tkt.
* D-Ribose 5-phosphate <=> 5-Phospho-alpha-D-ribose 1-diphosphate. ATP + D-Ribose 5-phosphate <=> AMP + 5-Phospho-alpha-D-ribose 1-diphosphate (R01049, EC 2.7.6.1). Catalysed by ribose-phosphate pyrophosphokinase: ABLB96_11250.
* D-Ribose 5-phosphate <=> D-Ribulose 5-phosphate (R01056, EC 5.3.1.6). Catalysed by ribose 5-phosphate isomerase A: rpiA (ABLB96_10430).
* D-Glyceraldehyde 3-phosphate + Sedoheptulose 7-phosphate <=> D-Erythrose 4-phosphate + D-Fructose 6-phosphate. Sedoheptulose 7-phosphate + D-Glyceraldehyde 3-phosphate <=> D-Erythrose 4-phosphate + D-Fructose 6-phosphate (R08575, EC 2.2.1.2). Catalysed by transaldolase: tal (ABLB96_09740).
* 2-Oxoadipate <=> Glutaryl-CoA. 2-Oxoadipate + CoA + NAD+ <=> Glutaryl-CoA + CO2 + NADH + H+ (R01933, EC 1.2.1.-). Catalysed by 2-oxoglutarate dehydrogenase E2 component (dihydrolipoamide succinyltransferase): odhB.
* Indole <=> L-Tryptophan. L-Serine + Indole <=> L-Tryptophan + H2O (R00674, EC 4.2.1.20). Catalysed by tryptophan synthase alpha chain: trpA.
* (S)-Malate <=> Fumarate. (S)-Malate <=> Fumarate + H2O (R01082, EC 4.2.1.2). Catalysed by fumarate hydratase, class II: fumC (ABLB96_10030).
* alpha-D-Glucose 6-phosphate <=> beta-D-Glucose 6-phosphate (R02739, EC 5.3.1.9). Catalysed by glucose-6-phosphate isomerase: pgi (ABLB96_03055).
* alpha-D-Glucose 6-phosphate <=> beta-D-Fructose 6-phosphate (R02740, EC 5.3.1.9). Catalysed by glucose-6-phosphate isomerase: pgi.
* alpha-D-Glucose 6-phosphate <=> D-Fructose 6-phosphate (R13199, EC 5.3.1.9). Catalysed by glucose-6-phosphate isomerase: pgi.
* D-Glucose 6-phosphate <=> D-Fructose 6-phosphate (R00771, EC 5.3.1.9). Catalysed by glucose-6-phosphate isomerase: pgi.
* Succinate <=> Succinyl-CoA. ATP + Succinate + CoA <=> ADP + Orthophosphate + Succinyl-CoA (R00405, EC 6.2.1.5). Catalysed by succinyl-CoA synthetase alpha subunit: sucD (ABLB96_17100); succinyl-CoA synthetase beta subunit: sucC (ABLB96_17105).
* Succinate <=> Fumarate. Quinone + Succinate <=> Hydroquinone + Fumarate (R02164, EC 1.3.5.1). Catalysed by succinate dehydrogenase flavoprotein subunit: sdhA (ABLB96_17135); succinate dehydrogenase membrane anchor subunit: sdhD (ABLB96_17140).
* Aminofructose 6-phosphate <=> Iminoerythrose 4-phosphate. Aminofructose 6-phosphate + D-Ribose 5-phosphate <=> Iminoerythrose 4-phosphate + Sedoheptulose 7-phosphate (R06590, EC 2.2.1.1). Catalysed by transketolase: tkt.
* Cadaverine <=> 5-Aminopentanal. Cadaverine + H2O + Oxygen <=> 5-Aminopentanal + Ammonia + Hydrogen peroxide (R06740, EC 1.4.3.21). Catalysed by primary-amine oxidase: tynA.
* IMP <=> 1-(5'-Phosphoribosyl)-5-formamido-4-imidazolecarboxamide. IMP + H2O <=> 1-(5'-Phosphoribosyl)-5-formamido-4-imidazolecarboxamide (R01127, EC 3.5.4.10). Catalysed by phosphoribosylaminoimidazolecarboxamide formyltransferase / IMP cyclohydrolase: purH (ABLB96_09050).
* Xanthosine 5'-phosphate <=> Xanthine. Xanthosine 5'-phosphate + Diphosphate <=> Xanthine + 5-Phospho-alpha-D-ribose 1-diphosphate (R02142, EC 2.4.2.8). Catalysed by hypoxanthine phosphoribosyltransferase: hpt (ABLB96_02670).
* Xanthosine 5'-phosphate <=> Xanthosine. Xanthosine 5'-phosphate + H2O <=> Xanthosine + Orthophosphate (R02719, EC 3.1.3.5). Catalysed by 5'/3'-nucleotidase: surE (ABLB96_15585).
* Sulfate <=> Adenylyl sulfate. ATP + Sulfate <=> Diphosphate + Adenylyl sulfate (R00529, EC 2.7.7.4). Catalysed by sulfate adenylyltransferase subunit 2: cysD (ABLB96_07625).
* 5-Phosphoribosylamine <=> 5-Phospho-alpha-D-ribose 1-diphosphate. 5-Phosphoribosylamine + Diphosphate + L-Glutamate <=> L-Glutamine + 5-Phospho-alpha-D-ribose 1-diphosphate + H2O (R01072, EC 2.4.2.14). Catalysed by amidophosphoribosyltransferase: purF (ABLB96_14260).
* (S)-3-Hydroxybutanoyl-CoA <=> Acetoacetyl-CoA. (S)-3-Hydroxybutanoyl-CoA + NAD+ <=> Acetoacetyl-CoA + NADH + H+ (R01975, EC 1.1.1.35). Catalysed by 3-hydroxyacyl-CoA dehydrogenase / enoyl-CoA hydratase / 3-hydroxybutyryl-CoA epimerase: ABLB96_17890; 3-hydroxyacyl-CoA dehydrogenase / enoyl-CoA hydratase / 3-hydroxybutyryl-CoA epimerase / enoyl-CoA isomerase: fadB (ABLB96_04190).
* (R,R)-Butane-2,3-diol <=> (R)-Acetoin. (R,R)-Butane-2,3-diol + NAD+ <=> (R)-Acetoin + NADH + H+ (R02946, EC 1.1.1.4). Catalysed by (R,R)-butanediol dehydrogenase / meso-butanediol dehydrogenase / diacetyl reductase: ABLB96_12015.
* (S)-3-Hydroxybutanoyl-CoA <=> Crotonoyl-CoA. (S)-3-Hydroxybutanoyl-CoA <=> Crotonoyl-CoA + H2O (R03026, EC 4.2.1.17). Catalysed by 3-hydroxyacyl-CoA dehydrogenase / enoyl-CoA hydratase / 3-hydroxybutyryl-CoA epimerase: ABLB96_17890; 3-hydroxyacyl-CoA dehydrogenase / enoyl-CoA hydratase / 3-hydroxybutyryl-CoA epimerase / enoyl-CoA isomerase: fadB.
* 5'-Phosphoribosyl-N-formylglycinamide <=> 2-(Formamido)-N1-(5'-phosphoribosyl)acetamidine. ATP + 5'-Phosphoribosyl-N-formylglycinamide + L-Glutamine + H2O <=> ADP + Orthophosphate + 2-(Formamido)-N1-(5'-phosphoribosyl)acetamidine + L-Glutamate (R04463, EC 6.3.5.3). Catalysed by phosphoribosylformylglycinamidine synthase: purL (ABLB96_16230).
* 2-(Formamido)-N1-(5'-phosphoribosyl)acetamidine <=> Aminoimidazole ribotide. ATP + 2-(Formamido)-N1-(5'-phosphoribosyl)acetamidine <=> ADP + Orthophosphate + Aminoimidazole ribotide (R04208, EC 6.3.3.1). Catalysed by phosphoribosylformylglycinamidine cyclo-ligase: purM (ABLB96_16340).
* Aminoimidazole ribotide <=> 5-Carboxyamino-1-(5-phospho-D-ribosyl)imidazole. ATP + Aminoimidazole ribotide + HCO3- <=> ADP + Orthophosphate + 5-Carboxyamino-1-(5-phospho-D-ribosyl)imidazole (R07404, EC 6.3.4.18). Catalysed by 5-(carboxyamino)imidazole ribonucleotide synthase: ABLB96_02715.
* 1-(5-Phospho-D-ribosyl)-5-amino-4-imidazolecarboxylate <=> 1-(5'-Phosphoribosyl)-5-amino-4-(N-succinocarboxamide)-imidazole. ATP + 1-(5-Phospho-D-ribosyl)-5-amino-4-imidazolecarboxylate + L-Aspartate <=> ADP + Orthophosphate + 1-(5'-Phosphoribosyl)-5-amino-4-(N-succinocarboxamide)-imidazole (R04591, EC 6.3.2.6). Catalysed by phosphoribosylaminoimidazole-succinocarboxamide synthase: purC (ABLB96_02340).
* 1-(5'-Phosphoribosyl)-5-amino-4-(N-succinocarboxamide)-imidazole <=> 1-(5'-Phosphoribosyl)-5-amino-4-imidazolecarboxamide. 1-(5'-Phosphoribosyl)-5-amino-4-(N-succinocarboxamide)-imidazole <=> Fumarate + 1-(5'-Phosphoribosyl)-5-amino-4-imidazolecarboxamide (R04559, EC 4.3.2.2). Catalysed by adenylosuccinate lyase: purB (ABLB96_15625).
* 1-(5'-Phosphoribosyl)-5-amino-4-imidazolecarboxamide <=> 1-(5'-Phosphoribosyl)-5-formamido-4-imidazolecarboxamide. 10-Formyltetrahydrofolate + 1-(5'-Phosphoribosyl)-5-amino-4-imidazolecarboxamide <=> Tetrahydrofolate + 1-(5'-Phosphoribosyl)-5-formamido-4-imidazolecarboxamide (R04560, EC 2.1.2.3). Catalysed by phosphoribosylaminoimidazolecarboxamide formyltransferase / IMP cyclohydrolase: purH.
* (2S,3S)-3-Hydroxy-2-methylbutanoyl-CoA <=> 2-Methylacetoacetyl-CoA. (2S,3S)-3-Hydroxy-2-methylbutanoyl-CoA + NAD+ <=> 2-Methylacetoacetyl-CoA + NADH + H+ (R04203, EC 1.1.1.35). Catalysed by 3-hydroxyacyl-CoA dehydrogenase / enoyl-CoA hydratase / 3-hydroxybutyryl-CoA epimerase: ABLB96_17890; 3-hydroxyacyl-CoA dehydrogenase / enoyl-CoA hydratase / 3-hydroxybutyryl-CoA epimerase / enoyl-CoA isomerase: fadB.
* (2S,3S)-3-Hydroxy-2-methylbutanoyl-CoA <=> 2-Methylbut-2-enoyl-CoA. (2S,3S)-3-Hydroxy-2-methylbutanoyl-CoA <=> 2-Methylbut-2-enoyl-CoA + H2O (R04204, EC 4.2.1.17). Catalysed by 3-hydroxyacyl-CoA dehydrogenase / enoyl-CoA hydratase / 3-hydroxybutyryl-CoA epimerase: ABLB96_17890; 3-hydroxyacyl-CoA dehydrogenase / enoyl-CoA hydratase / 3-hydroxybutyryl-CoA epimerase / enoyl-CoA isomerase: fadB.
* 2-Octaprenyl-3-methyl-5-hydroxy-6-methoxy-1,4-benzoquinone <=> Ubiquinone-8. 2-Octaprenyl-3-methyl-5-hydroxy-6-methoxy-1,4-benzoquinone + S-Adenosyl-L-methionine <=> Ubiquinone-8 + S-Adenosyl-L-homocysteine (R05614, EC 2.1.1.64). Catalysed by 2-polyprenyl-6-hydroxyphenyl methylase / 3-demethylubiquinone-9 3-methyltransferase: ubiG.
* meso-2,3-Butanediol <=> (S)-Acetoin. meso-2,3-Butanediol + NAD+ <=> (S)-Acetoin + NADH + H+ (R10504, EC 1.1.1.-). Catalysed by (R,R)-butanediol dehydrogenase / meso-butanediol dehydrogenase / diacetyl reductase: ABLB96_12015.
* UDP-glucose <=> D-Glucose 1-phosphate. UTP + D-Glucose 1-phosphate <=> Diphosphate + UDP-glucose (R00289, EC 2.7.7.9). Catalysed by UTP--glucose-1-phosphate uridylyltransferase: galU (ABLB96_03045).
* alpha,alpha'-Trehalose 6-phosphate <=> alpha,alpha-Trehalose. alpha,alpha'-Trehalose 6-phosphate + H2O <=> alpha,alpha-Trehalose + Orthophosphate (R02778, EC 3.1.3.12). Catalysed by trehalose 6-phosphate phosphatase: otsB (ABLB96_06565).

## Modules complete in this genome
* Cysteine biosynthesis, serine => cysteine (M00021)
* Tryptophan biosynthesis, chorismate => tryptophan (M00023)
* Glyoxylate cycle (M00012)
* Leucine biosynthesis, 2-oxoisovalerate => 2-oxoisocaproate (M00432)
